Path2Models BMID000000142680: Zeatin biosynthesis
Organism: Candidatus Kinetoplastibacterium blastocrithidii TCC012E
1 reaction and 1 gene.
The model assigns no subsystems; reactions are grouped by the KEGG pathway of their KEGG reaction, so a group may be only a fragment of its pathway. Arrows are two-way because the pipeline did not curate directions.

1. delta2-isopentenyl-diphosphate:tRNA isopentenyltransferase (MNXR59223_i), EC 2.5.1.75, 2.5.1.8
   Dimethylallyl diphosphate + polynucleotide <=> diphosphate(3-) + tRNA containing 6-isopentenyladenosine  (intracellular)
   Genes: BCUE_0850